Lipoic acid metabolism - Bacillus cereus AH820
KEGG pathway bcu00785
Organism: Bacillus cereus AH820 (Prokaryotes > Bacteria > Bacilli > Bacillus)
Projected from a reference pathway through KEGG orthologs, so not all of it need apply to this organism.
Class: Metabolism > Metabolism of cofactors and vitamins

## Pyruvate oxidation, pyruvate => acetyl-CoA (module M00307, complete in this genome)
1) Pyruvate + Thiamin diphosphate => 2-(alpha-Hydroxyethyl)thiamine diphosphate. Pyruvate + Thiamin diphosphate <=> 2-(alpha-Hydroxyethyl)thiamine diphosphate + CO2 (R00014, EC 1.2.4.1). Catalysed by pyruvate dehydrogenase E1 component subunit alpha: pdhA (BCAH820_3987); pyruvate dehydrogenase E1 component subunit beta: pdhB (BCAH820_3986).
2) 2-(alpha-Hydroxyethyl)thiamine diphosphate + Enzyme N6-(lipoyl)lysine <=> [Dihydrolipoyllysine-residue acetyltransferase] S-acetyldihydrolipoyllysine + Thiamin diphosphate (R03270, EC 1.2.4.1). Catalysed by pyruvate dehydrogenase E1 component subunit alpha: pdhA; pyruvate dehydrogenase E1 component subunit beta: pdhB.
3) [Dihydrolipoyllysine-residue acetyltransferase] S-acetyldihydrolipoyllysine => Acetyl-CoA + Enzyme N6-(dihydrolipoyl)lysine. Acetyl-CoA + Enzyme N6-(dihydrolipoyl)lysine <=> CoA + [Dihydrolipoyllysine-residue acetyltransferase] S-acetyldihydrolipoyllysine (R02569, EC 2.3.1.12). Catalysed by pyruvate dehydrogenase E2 component (dihydrolipoyllysine-residue acetyltransferase): acoC (BCAH820_2777), pdhC (BCAH820_3985).
- Alternative to steps 1-3: Pyruvate => Acetyl-CoA. Pyruvate + CoA + NAD+ <=> Acetyl-CoA + CO2 + NADH + H+ (R00209, EC 1.2.1.104). Catalysed by pyruvate dehydrogenase E1 component subunit alpha: pdhA; pyruvate dehydrogenase E1 component subunit beta: pdhB; dihydrolipoyl dehydrogenase: acoL (BCAH820_2776), pdhD (BCAH820_3984), bfmbC (BCAH820_4183); pyruvate dehydrogenase E2 component (dihydrolipoyllysine-residue acetyltransferase): acoC, pdhC.
4) Enzyme N6-(dihydrolipoyl)lysine <=> Enzyme N6-(lipoyl)lysine. Enzyme N6-(dihydrolipoyl)lysine + NAD+ <=> Enzyme N6-(lipoyl)lysine + NADH + H+ (R07618, EC 1.8.1.4). Catalysed by dihydrolipoyl dehydrogenase: acoL, pdhD, bfmbC.

## Glycine cleavage system (module M00621, complete in this genome)
1) Glycine + Lipoylprotein <=> [Protein]-S8-aminomethyldihydrolipoyllysine + CO2 (R03425, EC 1.4.4.2). Catalysed by glycine cleavage system P protein (glycine dehydrogenase) subunit 1: yqhJ (BCAH820_4246); glycine cleavage system P protein (glycine dehydrogenase) subunit 2: yqhK (BCAH820_4245).
2) [Protein]-S8-aminomethyldihydrolipoyllysine + Tetrahydrofolate <=> Dihydrolipoylprotein + 5,10-Methylenetetrahydrofolate + Ammonia (R04125, EC 2.1.2.10). Catalysed by glycine cleavage system T protein (aminomethyltransferase): gcvT (BCAH820_4247).
3) Dihydrolipoylprotein <=> Lipoylprotein. Dihydrolipoylprotein + NAD+ <=> Lipoylprotein + NADH + H+ (R03815, EC 1.8.1.4). Catalysed by dihydrolipoyl dehydrogenase: acoL, pdhD, bfmbC.
4) From the substrate of step 2: Glycine + Tetrahydrofolate => Ammonia + 5,10-Methylenetetrahydrofolate. Glycine + Tetrahydrofolate + NAD+ <=> 5,10-Methylenetetrahydrofolate + Ammonia + CO2 + NADH + H+ (R01221, EC 1.4.1.27). Catalysed by glycine cleavage system P protein (glycine dehydrogenase) subunit 1: yqhJ; glycine cleavage system P protein (glycine dehydrogenase) subunit 2: yqhK; dihydrolipoyl dehydrogenase: acoL, pdhD, bfmbC; glycine cleavage system T protein (aminomethyltransferase): gcvT; glycine cleavage system H protein: gcvH (BCAH820_5097).

## Lipoic acid biosynthesis, plants and bacteria, octanoyl-ACP => dihydrolipoyl-E2/H (module M00881, partly present)
1) Octanoyl-[acp] => [Lipoyl-carrier protein E2]-N6-octanoyl-L-lysine. Reaction R12427. No gene is listed for this step.
2) [Lipoyl-carrier protein E2]-N6-octanoyl-L-lysine => Enzyme N6-(dihydrolipoyl)lysine. [Lipoyl-carrier protein E2]-N6-octanoyl-L-lysine + [Fe-S] cluster scaffold protein carrying a [4Fe-4S]2+ cluster + 2 S-Adenosyl-L-methionine + 2 Reduced [2Fe-2S] ferredoxin + 8 H+ <=> Enzyme N6-(dihydrolipoyl)lysine + [Fe-S] cluster scaffold protein + 2 Hydrogen sulfide + 4 Fe2+ + 2 L-Methionine + 2 5'-Deoxyadenosine + 2 Oxidized [2Fe-2S] ferredoxin (R12423, EC 2.8.1.8). Catalysed by lipoyl synthase: lipA (BCAH820_5076).
3) From the substrate of step 1: Octanoyl-[acp] => [Glycine cleavage system H]-N6-octanoyl-L-lysine. Reaction R12428. No gene is listed for this step.
4) [Glycine cleavage system H]-N6-octanoyl-L-lysine => Dihydrolipoylprotein. [Glycine cleavage system H]-N6-octanoyl-L-lysine + [Fe-S] cluster scaffold protein carrying a [4Fe-4S]2+ cluster + 2 S-Adenosyl-L-methionine + 2 Reduced [2Fe-2S] ferredoxin + 8 H+ <=> Dihydrolipoylprotein + [Fe-S] cluster scaffold protein + 2 Hydrogen sulfide + 4 Fe2+ + 2 L-Methionine + 2 5'-Deoxyadenosine + 2 Oxidized [2Fe-2S] ferredoxin (R12424, EC 2.8.1.8). Catalysed by lipoyl synthase: lipA.

## Further reactions
- Links Enzyme N6-(dihydrolipoyl)lysine + 2-Methylpropanoyl-CoA and [Dihydrolipoyllysine-residue (2-methylpropanoyl)transferase] S-(2-methylpropanoyl)dihydrolipoyllysine. 2-Methylpropanoyl-CoA + Enzyme N6-(dihydrolipoyl)lysine <=> CoA + [Dihydrolipoyllysine-residue (2-methylpropanoyl)transferase] S-(2-methylpropanoyl)dihydrolipoyllysine (R02662, EC 2.3.1.168). Catalysed by 2-oxoisovalerate dehydrogenase E2 component (dihydrolipoyl transacylase): bfmbB (BCAH820_4180).
- Links Enzyme N6-(dihydrolipoyl)lysine + (S)-2-Methylbutanoyl-CoA and [Dihydrolipoyllysine-residue (2-methylpropanoyl)transferase] S-(2-methylbutanoyl)dihydrolipoyllysine. (S)-2-Methylbutanoyl-CoA + Enzyme N6-(dihydrolipoyl)lysine <=> CoA + [Dihydrolipoyllysine-residue (2-methylpropanoyl)transferase] S-(2-methylbutanoyl)dihydrolipoyllysine (R03174, EC 2.3.1.168). Catalysed by 2-oxoisovalerate dehydrogenase E2 component (dihydrolipoyl transacylase): bfmbB.
- Links Enzyme N6-(dihydrolipoyl)lysine + 3-Methylbutanoyl-CoA and [Dihydrolipoyllysine-residue (2-methylpropanoyl)transferase] S-(3-methylbutanoyl)dihydrolipoyllysine. 3-Methylbutanoyl-CoA + Enzyme N6-(dihydrolipoyl)lysine <=> CoA + [Dihydrolipoyllysine-residue (2-methylpropanoyl)transferase] S-(3-methylbutanoyl)dihydrolipoyllysine (R04097, EC 2.3.1.168). Catalysed by 2-oxoisovalerate dehydrogenase E2 component (dihydrolipoyl transacylase): bfmbB.
- 2-Oxoglutarate + Thiamin diphosphate => 3-Carboxy-1-hydroxypropyl-ThPP. 2-Oxoglutarate + Thiamin diphosphate <=> 3-Carboxy-1-hydroxypropyl-ThPP + CO2 (R00621, EC 1.2.4.2). Catalysed by 2-oxoglutarate dehydrogenase E1 component: odhA (BCAH820_1340).
- 3-Carboxy-1-hydroxypropyl-ThPP + Enzyme N6-(lipoyl)lysine <=> [Dihydrolipoyllysine-residue succinyltransferase] S-succinyldihydrolipoyllysine + Thiamin diphosphate (R03316, EC 1.2.4.2). Catalysed by 2-oxoglutarate dehydrogenase E1 component: odhA.
- Links Thiamin diphosphate + 3-Methyl-2-oxobutanoic acid and 2-Methyl-1-hydroxypropyl-ThPP. 3-Methyl-2-oxobutanoic acid + Thiamin diphosphate <=> 2-Methyl-1-hydroxypropyl-ThPP + CO2 (R07599, EC 1.2.4.4). Catalysed by 2-oxoisovalerate dehydrogenase E1 component subunit alpha: bfmbAa (BCAH820_4182); 2-oxoisovalerate dehydrogenase E1 component subunit beta: bfmbAb (BCAH820_4181).
- Links 2-Methyl-1-hydroxypropyl-ThPP + Enzyme N6-(lipoyl)lysine and Thiamin diphosphate + [Dihydrolipoyllysine-residue (2-methylpropanoyl)transferase] S-(2-methylpropanoyl)dihydrolipoyllysine. 2-Methyl-1-hydroxypropyl-ThPP + Enzyme N6-(lipoyl)lysine <=> [Dihydrolipoyllysine-residue (2-methylpropanoyl)transferase] S-(2-methylpropanoyl)dihydrolipoyllysine + Thiamin diphosphate (R07600, EC 1.2.4.4). Catalysed by 2-oxoisovalerate dehydrogenase E1 component subunit alpha: bfmbAa; 2-oxoisovalerate dehydrogenase E1 component subunit beta: bfmbAb.
- Links Thiamin diphosphate + 4-Methyl-2-oxopentanoate and 3-Methyl-1-hydroxybutyl-ThPP. 4-Methyl-2-oxopentanoate + Thiamin diphosphate <=> 3-Methyl-1-hydroxybutyl-ThPP + CO2 (R07601, EC 1.2.4.4). Catalysed by 2-oxoisovalerate dehydrogenase E1 component subunit alpha: bfmbAa; 2-oxoisovalerate dehydrogenase E1 component subunit beta: bfmbAb.
- Links 3-Methyl-1-hydroxybutyl-ThPP + Enzyme N6-(lipoyl)lysine and Thiamin diphosphate + [Dihydrolipoyllysine-residue (2-methylpropanoyl)transferase] S-(3-methylbutanoyl)dihydrolipoyllysine. 3-Methyl-1-hydroxybutyl-ThPP + Enzyme N6-(lipoyl)lysine <=> [Dihydrolipoyllysine-residue (2-methylpropanoyl)transferase] S-(3-methylbutanoyl)dihydrolipoyllysine + Thiamin diphosphate (R07602, EC 1.2.4.4). Catalysed by 2-oxoisovalerate dehydrogenase E1 component subunit alpha: bfmbAa; 2-oxoisovalerate dehydrogenase E1 component subunit beta: bfmbAb.
- Links Thiamin diphosphate + (S)-3-Methyl-2-oxopentanoic acid and 2-Methyl-1-hydroxybutyl-ThPP. (S)-3-Methyl-2-oxopentanoic acid + Thiamin diphosphate <=> 2-Methyl-1-hydroxybutyl-ThPP + CO2 (R07603, EC 1.2.4.4). Catalysed by 2-oxoisovalerate dehydrogenase E1 component subunit alpha: bfmbAa; 2-oxoisovalerate dehydrogenase E1 component subunit beta: bfmbAb.
- Links 2-Methyl-1-hydroxybutyl-ThPP + Enzyme N6-(lipoyl)lysine and Thiamin diphosphate + [Dihydrolipoyllysine-residue (2-methylpropanoyl)transferase] S-(2-methylbutanoyl)dihydrolipoyllysine. 2-Methyl-1-hydroxybutyl-ThPP + Enzyme N6-(lipoyl)lysine <=> [Dihydrolipoyllysine-residue (2-methylpropanoyl)transferase] S-(2-methylbutanoyl)dihydrolipoyllysine + Thiamin diphosphate (R07604, EC 1.2.4.4). Catalysed by 2-oxoisovalerate dehydrogenase E1 component subunit alpha: bfmbAa; 2-oxoisovalerate dehydrogenase E1 component subunit beta: bfmbAb.
- [Dihydrolipoyllysine-residue succinyltransferase] S-glutaryldihydrolipoyllysine => Enzyme N6-(dihydrolipoyl)lysine + Glutaryl-CoA. Glutaryl-CoA + Enzyme N6-(dihydrolipoyl)lysine <=> CoA + [Dihydrolipoyllysine-residue succinyltransferase] S-glutaryldihydrolipoyllysine (R02571, EC 2.3.1.61). Catalysed by 2-oxoglutarate dehydrogenase E2 component (dihydrolipoamide succinyltransferase): odhB (BCAH820_1339).
- [Dihydrolipoyllysine-residue succinyltransferase] S-succinyldihydrolipoyllysine => Succinyl-CoA + Enzyme N6-(dihydrolipoyl)lysine. Succinyl-CoA + Enzyme N6-(dihydrolipoyl)lysine <=> CoA + [Dihydrolipoyllysine-residue succinyltransferase] S-succinyldihydrolipoyllysine (R02570, EC 2.3.1.61). Catalysed by 2-oxoglutarate dehydrogenase E2 component (dihydrolipoamide succinyltransferase): odhB.

## Other genes on the map
- BCAH820_4228: putative lipoate-protein ligase
- BCAH820_5479: putative lipoate-protein ligase
- BCAH820_1167: putative lipoate-protein ligase

## Modules complete in this genome
- Glycine cleavage system (M00621)
- Pyruvate oxidation, pyruvate => acetyl-CoA (M00307)
- Lipoic acid biosynthesis, animals and bacteria, octanoyl-ACP => dihydrolipoyl-H => dihydrolipoyl-E2 (M00883)
